One subsystem of filtered-Reactions.tbl (DriesClose/Validation-PaRMMoSaHN), a genome-scale metabolic model of an organism or community that the file does not name: 19 reactions and 1 gene.

1. Succinyl-CoA:acetyl-CoA C-acyltransferase, EC 2.3.1.9, 2.3.1.16
   CoA + 3-Oxoadipyl-CoA => Acetyl-CoA + Succinyl-CoA  (cytosol)
   Genes: KDHFCO_04870

2. acetyl-CoA:propanoyl-CoA 2-C-acetyltransferase, EC 2.3.1.9, 2.3.1.16
   Acetyl-CoA + Propionyl-CoA <=> CoA + 2-Methylacetoacetyl-CoA  (cytosol)
   Genes: KDHFCO_04870

3. butanoyl-CoA:acetyl-CoA C-butanoyltransferase, EC 2.3.1.9, 2.3.1.16
   Acetyl-CoA + Butyryl-CoA <=> CoA + 3-Oxohexanoyl-CoA  (cytosol)
   Genes: KDHFCO_04870

4. Octanoyl-CoA:acetyl-CoA C-acyltransferase, EC 2.3.1.9, 2.3.1.16
   Acetyl-CoA + Octanoyl-CoA <=> CoA + 3-Oxodecanoyl-CoA  (cytosol)
   Genes: KDHFCO_04870

5. myristoyl-CoA:acetylCoA C-myristoyltransferase, EC 2.3.1.9, 2.3.1.16
   Acetyl-CoA + Myristoyl-CoA <=> CoA + 3-Oxopalmitoyl-CoA  (cytosol)
   Genes: KDHFCO_04870

6. Decanoyl-CoA:acetyl-CoA C-acyltransferase, EC 2.3.1.9, 2.3.1.16
   Acetyl-CoA + Decanoyl-CoA <=> CoA + 3-Oxododecanoyl-CoA  (cytosol)
   Genes: KDHFCO_04870

7. Hexanoyl-CoA:acetyl-CoA C-acyltransferase, EC 2.3.1.9, 2.3.1.16
   Acetyl-CoA + Hexanoyl-CoA <=> CoA + 3-Oxooctanoyl-CoA  (cytosol)
   Genes: KDHFCO_04870

8. rxn03796, EC 2.3.1.9, 2.3.1.16
   CoA + Benzoyl acetyl-CoA <=> H+ + Acetyl-CoA + Benzoyl-CoA  (cytosol)
   Genes: KDHFCO_04870

9. Acyl-CoA:acetyl-CoA C-acyltransferase, EC 2.3.1.9, 2.3.1.16
   Acetyl-CoA + Acyl-CoA <=> CoA + 3-Oxoacyl-CoA  (cytosol)
   Genes: KDHFCO_04870

10. Lauroyl-CoA:acetyl-CoA C-acyltransferase, EC 2.3.1.9, 2.3.1.16
   Acetyl-CoA + Lauroyl-CoA <=> CoA + 3-Oxotetradecanoyl-CoA  (cytosol)
   Genes: KDHFCO_04870

11. rxn07681, EC 2.3.1.9, 2.3.1.16
   Acetyl-CoA + OPC6-CoA <=> CoA + 3-Oxo-OPC8-CoA  (cytosol)
   Genes: KDHFCO_04870

12. rxn07685, EC 2.3.1.9, 2.3.1.16
   Acetyl-CoA + OPC4-CoA <=> CoA + 3-Oxo-OPC6-CoA  (cytosol)
   Genes: KDHFCO_04870

13. rxn07689, EC 2.3.1.9, 2.3.1.16
   Acetyl-CoA + (+)-7-Isojasmonic acid CoA <=> CoA + 3-Oxo-OPC4-CoA  (cytosol)
   Genes: KDHFCO_04870

14. rxn07727, EC 2.3.1.9, 2.3.1.16
   Acetyl-CoA + (4Z,7Z,10Z,13Z,16Z,19Z)-Docosahexaenoyl-CoA <=> CoA + (6Z,9Z,12Z,15Z,18Z,21Z)-3-Oxotetracosahexa-6,9,12,15,18,21-enoyl-CoA  (cytosol)
   Genes: KDHFCO_04870

15. rxn07743, EC 2.3.1.9, 2.3.1.16
   Acetyl-CoA + (4Z,7Z,10Z,13Z,16Z)-Docosapentaenoyl-CoA <=> CoA + (6Z,9Z,12Z,15Z,18Z)-3-Oxotetracosapenta-6,9,12,15,18-enoyl-CoA  (cytosol)
   Genes: KDHFCO_04870

16. 7-methyl-3-oxo-6-octenoyl-CoA:acetyl-CoA C-acyltransferase, EC 2.3.1.9, 2.3.1.16
   CoA + 7-Methyl-3-oxo-6-octenoyl-CoA <=> Acetyl-CoA + 5-Methylhex-4-enoyl-CoA  (cytosol)
   Genes: KDHFCO_04870

17. 3-methylcrotonyl-CoA:acetyl-CoA C-acyltransferase, EC 2.3.1.9, 2.3.1.16
   CoA + 5-Methyl-3-oxo-4-hexenoyl-CoA <=> H+ + Acetyl-CoA + Dimethylacryloyl-CoA  (cytosol)
   Genes: KDHFCO_04870

18. acetyl-CoA C-acyltransferase, putative / 3-ketoacyl-CoA thiolase, putative, EC 2.3.1.9, 2.3.1.16
   CoA + 3alpha,7alpha-Dihydroxy-5beta-24-oxocholestanoyl-CoA => Propionyl-CoA + Chenodeoxyglycocholoyl-CoA  (cytosol)
   Genes: KDHFCO_04870

19. 3-ketoacyl-CoA thiolase, EC 2.3.1.9, 2.3.1.16
   CoA + 3-Oxostearoyl-CoA => H+ + Acetyl-CoA + Palmitoyl-CoA  (cytosol)
   Genes: KDHFCO_04870

Subsystem: propanoate fermentation to 2-methylbutanoate